Pathway: Polyketide sugar unit biosynthesis - Rhizobium sp. ACO-34A
KEGG pathway rhia00523
Organism: Rhizobium sp. ACO-34A (Prokaryotes > Bacteria > Alphaproteobacteria > Rhizobium)
Genes are placed on KEGG's reference pathway by orthology. The organism may not use every step.
Only part of this genome's gene assignments is listed here.
Class: Metabolism > Metabolism of terpenoids and polyketides

Reactions:
* dTDP-4-oxo-6-deoxy-D-glucose <=> dTDP-4-dehydro-beta-L-rhamnose (R06514, EC 5.1.3.13). Catalysed by dTDP-4-dehydrorhamnose 3,5-epimerase: ACO34A_05035.

Modules complete in this genome:
* dTDP-L-Rha biosynthesis, Glc-1P => dTDP-L-Rha (M00793)
